AGORA2 Staphylococcus aureus M1286: Nucleotide salvage pathway
Organism: Staphylococcus aureus M1286
4 reactions and 4 genes.

1. Adenine Phosphoribosyltransferase, EC 2.4.2.7, 2.4.2.8
   Adenine + 5-Phospho-alpha-D-ribose 1-diphosphate => AMP + Diphosphate  (cytosol)
   Genes: WWK_RS15425

2. Guanine Phosphoribosyltransferase, EC 2.4.2.22, 2.4.2.7, 2.4.2.8
   Guanine + 5-Phospho-alpha-D-ribose 1-diphosphate => GMP + Diphosphate  (cytosol)
   Genes: WWK_RS06150

3. Hypoxanthine Phosphoribosyltransferase (Hypoxanthine), EC 2.4.2.8
   Hypoxanthine + 5-Phospho-alpha-D-ribose 1-diphosphate => IMP + Diphosphate  (cytosol)
   Genes: WWK_RS06150

4. uracil phosphoribosyltransferase, EC 2.4.2.9
   5-Phospho-alpha-D-ribose 1-diphosphate + uracil => Diphosphate + UMP  (cytosol)
   Genes: WWK_RS13275 and (WWK_RS06710 or WWK_RS13275)

Genes: WWK_RS15425, WWK_RS06150, WWK_RS13275, WWK_RS06710